One subsystem of SRR22360815_bin.18 (ParkinsonLab/Chicken_microbiome), a genome-scale metabolic model of an organism or community that the file does not name: 3 reactions and 2 genes.
The model file names no subsystems; reactions are grouped by the subsystem or pathway that their identifiers have in BiGG, VMH, KEGG or MetaCyc, so a group may be only a fragment of its pathway.

1. L-Glutamine amidohydrolase, EC 6.3.5.4
   H2O + L-Glutamine -> NH3 + L-Glutamate  (cytosol)
   Genes: k141_124698_1217_2839
   KEGG R00256; MetaNetX MNXR100030

2. L-Aspartate:tRNAAsn ligase (AMP-forming), EC 6.1.1.23
   ATP + L-Aspartate + tRNA(Asn) -> PPi + H+ + AMP + Asp-tRNA(Asn)  (cytosol)
   Genes: k141_47059_1143_2909
   KEGG R03647; MetaNetX MNXR96102

3. L-Aspartate:tRNA(Asp) ligase (AMP-forming), EC 6.1.1.23
   ATP + L-Aspartate + tRNA(Asp) <-> PPi + H+ + AMP + L-Aspartyl-tRNA(Asp)  (cytosol)
   Genes: k141_47059_1143_2909
   KEGG R05577; MetaNetX MNXR96101

Subsystem: L-asparagine biosynthesis III (tRNA-dependent)